Amino acids and related molecules in Clostridium lentocellum DSM 5427
Subsystem of EMBL GEMs Clostridium lentocellum DSM 5427, a genome-scale metabolic model of Clostridium lentocellum DSM 5427. It holds 9 reactions and 5 genes.
The model file names no subsystems; reactions are grouped by the subsystem or pathway that their identifiers have in BiGG, VMH, KEGG or MetaCyc, so a group may be only a fragment of its pathway.

1. D alanyl aminopeptidase, EC 3.4.13.22
   D-Alanyl-D-alanine + H2O => 2 D-Alanine  (extracellular space)
   Genes: WP_013656826.1

2. Imidazoleglycerol phosphate dehydratase, EC 4.2.1.19
   D-erythro-1-(Imidazol-4-yl)glycerol 3-phosphate + H+ => H2O + 3-(Imidazol-4-yl)-2-oxopropyl phosphate  (cytosol)
   Genes: WP_013657484.1

3. Phosphoribosyl AMP cyclohydrolase, EC 3.5.4.19
   H+ + H2O + 1-(5-Phosphoribosyl)-AMP => 1-(5-Phosphoribosyl)-5-[(5-phosphoribosylamino)methylideneamino]imidazole-4-carboxamide  (cytosol)
   Genes: WP_013657480.1

4. O succinylhomoserine lyase  methanethiol, EC 4.2.99.9
   O-Succinyl-L-homoserine + Methanethiol => H+ + L-Methionine + Succinate  (cytosol)

5. L methionine R oxide  H2O2
   Hydrogen peroxide + L-Methionine => H2O + L methionine R oxide  (cytosol)
   Genes: WP_013657495.1

6. L methionine R oxide reductase  trdrd
   Reduced thioredoxin + L methionine R oxide => H2O + L-Methionine + Oxidized thioredoxin  (cytosol)
   Genes: WP_013657495.1

7. L methionine S oxide reductase  H2O2
   Hydrogen peroxide + L-Methionine => H2O + L Methionine S oxide  (cytosol)
   Genes: WP_013657495.1

8. L methionine S oxide reductase  trdrd, EC 1.8.4.13, 1.8.4.14
   Reduced thioredoxin + L Methionine S oxide => H2O + L-Methionine + Oxidized thioredoxin  (cytosol)
   Genes: WP_013657495.1

9. Tryptophanase  L cysteine, EC 4.4.1.1, 4.4.1.28, 4.4.1.8
   L-Cysteine + H2O => H+ + Hydrogen sulfide + Ammonium + Pyruvate  (cytosol)
   Genes: WP_013659113.1

Genes: WP_013656826.1, WP_013657484.1, WP_013657495.1, WP_013657480.1, WP_013659113.1